Cofactor and Prosthetic Group Biosynthesis in Isoptericola variabilis 225
Subsystem of KBase model GCF_000215105.1, a genome-scale metabolic model of Isoptericola variabilis 225. It holds 3 reactions and 7 genes.
The model file names no subsystems; reactions are grouped by the subsystem or pathway that their identifiers have in BiGG, VMH, KEGG or MetaCyc, so a group may be only a fragment of its pathway.

1. 2C-methyl-D-erythritol 2,4 cyclodiphosphate dehydratase
   NADH + H+ + 2-C-methyl-D-erythritol2-4-cyclodiphosphate → H2O + NAD + 1-Hydroxy-2-methyl-2-butenyl 4-diphosphate  (cytosol)
   Genes: ISOVA_RS06100

2. thiazole phosphate synthesis
   ATP + L-Tyrosine + L-Cysteine + 1-deoxy-D-xylulose5-phosphate → H2O + CO2 + PPi + AMP + L-Alanine + 2 H+ + 4-Methyl-5--2-phosphoethyl-thiazole + 4-Hydroxy-benzylalcohol  (cytosol)
   Genes: ISOVA_RS11155 and ISOVA_RS11255 and ISOVA_RS03695 and ISOVA_RS01640 and ISOVA_RS09230 and ISOVA_RS03700

3. S-adenosylmethione:2-demethylmenaquinone methyltransferase
   S-Adenosyl-L-methionine + 2-Demethylmenaquinone 8 → S-Adenosyl-homocysteine + H+ + Menaquinone 8  (cytosol)